Alanine and Aspartate Metabolism in an organism or community that the file does not name
Subsystem of ModelinRefCondition_g3p (SystemsBioinformatics/cbmpy), a genome-scale metabolic model of an organism or community that the file does not name. It holds 6 reactions.
The model file names no subsystems; reactions are grouped by the subsystem or pathway that their identifiers have in BiGG, VMH, KEGG or MetaCyc, so a group may be only a fragment of its pathway.

- L-Alanine <=> D-Alanine in the cytosol. alanine racemase (EC 5.1.1.1), no gene assigned.
- H+ + NADPH + 4-Phospho-L-aspartate => NADP+ + Phosphate + L-Aspartate 4-semialdehyde in the cytosol. aspartate-semialdehyde dehydrogenase, irreversible, no gene assigned.
- H2O + L-Asparagine => L-Aspartate + Ammonium in the cytosol. L-asparaginase (EC 3.5.1.1, 3.5.1.38, 3.5.5.4), no gene assigned.
- 2-Oxoglutarate + L-Aspartate <=> L-Glutamate + Oxaloacetate in the cytosol. aspartate transaminase (EC 2.6.1.1), no gene assigned.
- L-Aspartate + H2O + O2 => Ammonium + Oxaloacetate + Hydrogen peroxide in the cytosol. L-aspartate oxidase (EC 1.4.3.16, 1.4.3.2), no gene assigned.
- ATP + H2O + L-Glutamine + L-Aspartate => H+ + Diphosphate + L-Glutamate + AMP + L-Asparagine in the cytosol. asparagine synthase (glutamine-hydrolysing) (EC 6.3.5.4), no gene assigned.